iNpar (maureencarey/paradigm): Citric Acid Cycle
Organism: an organism or community that the file does not name
3 reactions.
The model file names no subsystems; reactions are grouped by the subsystem or pathway that their identifiers have in BiGG, VMH, KEGG or MetaCyc, so a group may be only a fragment of its pathway.

1. Fumarase (FUM), EC 4.2.1.2
   Fumarate + H2O → L-Malate  (cytoplasm)

2. Malate dehydrogenase (MDH), EC 1.1.1.299, 1.1.1.37
   L-Malate + NAD+ ⇌ H+ + NADH + Oxaloacetate  (cytoplasm)

3. Citrate synthase (CS), EC 2.3.3.16, 2.3.3.1, 2.3.3.3
   Acetyl-CoA + H2O + Oxaloacetate → Citrate + CoA + H+  (cytoplasm)